A KEGG organism pathway
Organism: Acidovorax sp. FHTAMBA (Prokaryotes > Bacteria > Betaproteobacteria > Acidovorax)
The steps and any description are KEGG's general ones. This genome's genes are matched to them by orthology.
Only part of this genome's gene assignments is listed here.

Reaction sequence 1:
Step 1: Carbamoyl phosphate + L-Ornithine => L-Citrulline. Carbamoyl phosphate + L-Ornithine <=> Orthophosphate + L-Citrulline (R01398, EC 2.1.3.3). Catalysed by ornithine carbamoyltransferase: argF (AAFF19_17745).
Step 2: L-Citrulline + L-Aspartate => N-(L-Arginino)succinate. ATP + L-Citrulline + L-Aspartate <=> AMP + Diphosphate + N-(L-Arginino)succinate (R01954, EC 6.3.4.5). Catalysed by argininosuccinate synthase: argG (AAFF19_15010).
Step 3: N-(L-Arginino)succinate => L-Arginine + Fumarate. N-(L-Arginino)succinate <=> Fumarate + L-Arginine (R01086, EC 4.3.2.1). Catalysed by argininosuccinate lyase: argH (AAFF19_07055).

Reaction sequence 2 (genes listed for only part of it):
Step 1: L-Glutamate => N-Acetyl-L-glutamate. Acetyl-CoA + L-Glutamate <=> CoA + N-Acetyl-L-glutamate (R00259, EC 2.3.1.1). Catalysed by amino-acid N-acetyltransferase: argA (AAFF19_14065).
Step 2: N-Acetyl-L-glutamate => N-Acetyl-L-glutamate 5-phosphate. ATP + N-Acetyl-L-glutamate <=> ADP + N-Acetyl-L-glutamate 5-phosphate (R02649, EC 2.7.2.8). Catalysed by acetylglutamate kinase: argB (AAFF19_04590).
Step 3: N-Acetyl-L-glutamate 5-phosphate => N-Acetyl-L-glutamate 5-semialdehyde. N-Acetyl-L-glutamate 5-semialdehyde + Orthophosphate + NADP+ <=> N-Acetyl-L-glutamate 5-phosphate + NADPH + H+ (R03443, EC 1.2.1.38). Catalysed by N-acetyl-gamma-glutamyl-phosphate reductase: argC (AAFF19_00510).
Step 4: N-Acetyl-L-glutamate 5-semialdehyde => N-Acetylornithine. Reaction R02283.
Step 5: N-Acetylornithine => L-Ornithine. Reaction R00669 or R02282.

Further reactions:
  L-Glutamine => Carbamoyl phosphate. 2 ATP + L-Glutamine + HCO3- + H2O <=> 2 ADP + Orthophosphate + L-Glutamate + Carbamoyl phosphate (R00575, EC 6.3.5.5). Catalysed by carbamoyl-phosphate synthase large subunit: carB (AAFF19_15535); carbamoyl-phosphate synthase small subunit: carA (AAFF19_15545).
  L-Glutamate <=> Ammonia. L-Glutamate + NADP+ + H2O <=> 2-Oxoglutarate + Ammonia + NADPH + H+ (R00248, EC 1.4.1.4). Catalysed by glutamate dehydrogenase (NADP+): gdhA (AAFF19_07835).
  L-Glutamine => Ammonia. L-Glutamine + H2O <=> L-Glutamate + Ammonia (R00256, EC 6.3.5.5). Catalysed by carbamoyl-phosphate synthase large subunit: carB; carbamoyl-phosphate synthase small subunit: carA.
  Urea => Ammonia + HCO3-. Urea + 2 H2O <=> HCO3- + 2 Ammonia (R13420, EC 3.5.1.5). Catalysed by urease subunit alpha: ureC (AAFF19_06445).

This pathway is Arginine biosynthesis - Acidovorax sp. FHTAMBA.
KEGG pathway acix00220
Class: Metabolism > Amino acid metabolism

Modules complete in this genome:
  Arginine biosynthesis, ornithine => arginine (M00844)
